Valine, leucine and isoleucine biosynthesis in an organism or community that the file does not name
Subsystem of Methylocystis_sp (SergioBordel/ModelsMethanotrophs), a genome-scale metabolic model of an organism or community that the file does not name. It holds 11 reactions and 7 genes.
The model file names no subsystems; reactions are grouped by the subsystem or pathway that their identifiers have in BiGG, VMH, KEGG or MetaCyc, so a group may be only a fragment of its pathway.

1. (S)-2-Aceto-2-hydroxybutanoate:NADP+ oxidoreductase (isomerizing) (rxn03436_c0), EC 1.1.1.86, 5.4.99.3
   2-Aceto-2-hydroxybutanoate <-> (R)-3-Hydroxy-3-methyl-2-oxopentanoate  (cytosol_0)
   Genes: 6666666.293523.peg.2475 or 6666666.293523.peg.2475

2. 2 3 Dihydroxy 3 methylpentanoate NADP plus oxidoreductase isomerizing (rxn03435_c0), EC 1.1.1.86
   NADP + 2,3-Dihydroxy-3-methylvalerate <-> NADPH + H+ + (R)-3-Hydroxy-3-methyl-2-oxopentanoate  (cytosol_0)
   Genes: 6666666.293523.peg.2475 or 6666666.293523.peg.2475

3. L-Valine:pyruvate aminotransferase (rxn00904_c0), EC 2.6.1.66
   Pyruvate + L-Valine <-> L-Alanine + 3-Methyl-2-oxobutanoate  (cytosol_0)
   Genes: 6666666.293523.peg.1230

4. acetyl CoA 3 methyl 2 oxobutanoate C acetyltransferase thioester hydrolysing carboxymethyl forming (rxn00902_c0), EC 2.3.3.13, 4.1.3.12
   H2O + Acetyl-CoA + 3-Methyl-2-oxobutanoate -> CoA + H+ + 2-Isopropylmalate  (cytosol_0)
   Genes: 6666666.293523.peg.2617

5. 2-Isopropylmalate hydro-lyase (rxn02789_c0), EC 4.2.1.33
   2-Isopropylmalate <-> H2O + 2-Isopropylmaleate  (cytosol_0)
   Genes: 6666666.293523.peg.2760 or 6666666.293523.peg.430 or (6666666.293523.peg.2760 and 6666666.293523.peg.430)

6. 3-Isopropylmalate hydro-lyase (rxn02811_c0), EC 4.2.1.33
   3-Isopropylmalate <-> H2O + 2-Isopropylmaleate  (cytosol_0)
   Genes: 6666666.293523.peg.2760 or 6666666.293523.peg.430 or (6666666.293523.peg.2760 and 6666666.293523.peg.430)

7. 3-Isopropylmalate:NAD+ oxidoreductase (rxn03062_c0), EC 1.1.1.85
   NAD + 3-Isopropylmalate <-> NADH + H+ + 2-isopropyl-3-oxosuccinate  (cytosol_0)
   Genes: 6666666.293523.peg.3103 or 6666666.293523.peg.3103

8. 2-Oxo-4-methyl-3-carboxypentanoate decarboxylation (rxn01208_c0)
   H+ + 2-isopropyl-3-oxosuccinate -> CO2 + 4MOP  (cytosol_0)
   Genes: 6666666.293523.peg.3103

9. 2 3 Dihydroxy 3 methylpentanoate hydro lyase (rxn03437_c0), EC 4.2.1.9
   2,3-Dihydroxy-3-methylvalerate -> H2O + 3MOP  (cytosol_0)
   Genes: 6666666.293523.peg.707

10. 2R 3S 3 methylmalate NAD plus oxidoreductase (rxn00735_c0), EC 1.1.1.85
   NADH + CO2 + 2-Oxobutyrate <-> NAD + D-erythro-3-Methylmalate  (cytosol_0)
   Genes: 6666666.293523.peg.3103

11. 2 3 Dihydroxy 3 methylbutanoate NADP plus oxidoreductase isomerizing (rxn03068_c0), EC 1.1.1.86
   NADP + 2,3-Dihydroxy-isovalerate -> NADPH + H+ + 2-Oxo-3-hydroxyisovalerate  (cytosol_0)
   Genes: 6666666.293523.peg.2475 or 6666666.293523.peg.2475